Riboflavin metabolism in Weissella confusa
Subsystem of Weissella_confusa_MAG_01__testmultiplegenomes_RAST_fbamodel_SEED_model (TheMEMOLab/SalmonMicrobialGenomeAtlas_SMGA), a genome-scale metabolic model of Weissella confusa. It holds 6 reactions and 5 genes.
The model file names no subsystems; reactions are grouped by the subsystem or pathway that their identifiers have in BiGG, VMH, KEGG or MetaCyc, so a group may be only a fragment of its pathway.

- D-Ribulose5-phosphate => Formate + H+ + 3-4-dihydroxy-2-butanone4-phosphate in the cytosol_0. D ribulose 5 phosphate formate lyase L 3 4 dihydroxybutan 2 one 4 phosphate forming (EC 4.1.99.12), encoded by Weissella_confusa_MAG_01__testmultiplegenomes.RAST.CDS.1303 or Weissella_confusa_MAG_01__testmultiplegenomes.RAST.CDS.132 or Weissella_confusa_MAG_01__testmultiplegenomes.RAST.CDS.188.
- 4--1-D-Ribitylamino-5-aminouracil + 3-4-dihydroxy-2-butanone4-phosphate => 2 H2O + Phosphate + H+ + 6-7-Dimethyl-8--1-D-ribityllumazine in the cytosol_0. 5 amino 6 D ribitylaminouracil butanedionetransferase (EC 2.5.1.78), encoded by Weissella_confusa_MAG_01__testmultiplegenomes.RAST.CDS.1302.
- H+ + 2 6-7-Dimethyl-8--1-D-ribityllumazine => Riboflavin + 4--1-D-Ribitylamino-5-aminouracil in the cytosol_0. 6 7 Dimethyl 8 1 D ribityllumazine 6 7 dimethyl 8 1 D ribityllumazine 2 3 butanediyltransferase (EC 2.5.1.9), encoded by Weissella_confusa_MAG_01__testmultiplegenomes.RAST.CDS.1304.
- ATP + Riboflavin => FMN + ADP + H+ in the cytosol_0. ATP:riboflavin 5'-phosphotransferase (EC 2.7.1.26), encoded by unknown gene.
- AMP + 2 H+ + FMN => FAD + H2O in the cytosol_0. FAD nucleotidohydrolase (EC 3.6.1.18, 3.6.1.9), encoded by unknown gene.
- 3 H2O + GTP => PPi + Formate + 3 H+ + 2,5-Diamino-6-(5'-phosphoribosylamino)-4-pyrimidineone in the cytosol_0. GTP 7 8 8 9 dihydrolase diphosphate forming (EC 3.5.4.25), encoded by Weissella_confusa_MAG_01__testmultiplegenomes.RAST.CDS.1303 or Weissella_confusa_MAG_01__testmultiplegenomes.RAST.CDS.188.

Genes: Weissella_confusa_MAG_01__testmultiplegenomes.RAST.CDS.1303, Weissella_confusa_MAG_01__testmultiplegenomes.RAST.CDS.132, Weissella_confusa_MAG_01__testmultiplegenomes.RAST.CDS.188, Weissella_confusa_MAG_01__testmultiplegenomes.RAST.CDS.1302, Weissella_confusa_MAG_01__testmultiplegenomes.RAST.CDS.1304